Swainston2016 - Reconstruction of human metabolic network (Recon 2.2) (WalhoutLab/eFPA): Thiamine metabolism
Organism: an organism or community that the file does not name
6 reactions and 2 genes.

reaction | equation | compartment | EC | gene rule | PMID
thiamin pyrophosphatase, mitochondrial | H2O + thiamine(1+) diphosphate(1-) => H+ + phosphate + thiamine(1+) monophosphate(2-) | mitochondrion | 3.6.1.15 | - | -
thiamin pyrophosphatase | H2O + thiamine(1+) diphosphate(1-) => H+ + phosphate + thiamine(1+) monophosphate(2-) | cytoplasm | 3.6.1.15 | - | -
thiamin phosphatase | H2O + thiamine(1+) monophosphate(2-) => phosphate + thiamine(1+) | cytoplasm | 3.1.3.2 | - | -
Thiamin pyrophosphokinase (EC 2.7.6.2) | ATP(4-) + thiamine(1+) => AMP(2-) + H+ + thiamine(1+) diphosphate(1-) | cytoplasm | 2.7.6.2 | HGNC:17358 | -
thiamine-diphosphate kinase | ATP(4-) + thiamine(1+) diphosphate(1-) => ADP(3-) + thiamine(1+) triphosphate(4-) | cytoplasm | 2.7.6.2 | - | -
thiamine-triphosphatase | H2O + thiamine(1+) triphosphate(4-) => H+ + phosphate + thiamine(1+) diphosphate(1-) | cytoplasm | 3.6.1.28 | HGNC:18987 | -

Genes: HGNC:18987, HGNC:17358